626929.0 (lanl/friendlyNets): Pantothenate and CoA biosynthesis
Organism: Bacteroides clarus
12 reactions and 8 genes.
The model file names no subsystems; reactions are grouped by the subsystem or pathway that their identifiers have in BiGG, VMH, KEGG or MetaCyc, so a group may be only a fragment of its pathway.

1. 2,3-Dihydroxy-3-methylbutanoate hydro-lyase, EC 4.2.1.9
   2,3-Dihydroxy-isovalerate => 3-Methyl-2-oxobutanoate + H2O  (cytosol)
   Genes: WP_118047124.1

2. 5,10-Methylenetetrahydrofolate:3-methyl-2-oxobutanoate hydroxymethyltransferase, EC 2.1.2.11
   H2O + 3-Methyl-2-oxobutanoate + 5-10-Methylenetetrahydrofolate <=> Tetrahydrofolate + 2-Dehydropantoate  (cytosol)
   Genes: panB

3. (R)-Pantoate:NADP+ 2-oxidoreductase, EC 1.1.1.169
   Pantoate + NADP <=> 2-Dehydropantoate + NADPH + H+  (cytosol)
   Genes: WP_118047059.1

4. ATP:pantothenate 4'-phosphotransferase, EC 2.7.1.33
   PAN + ATP => ADP + H+ + 4-phosphopantothenate  (cytosol)
   Genes: coaW or WP_118047559.1

5. (R)-4'-Phosphopantothenate:L-cysteine ligase, EC 6.3.2.5
   CTP + L-Cysteine + 4-phosphopantothenate => (R)-4'-Phosphopantothenoyl-L-cysteine + PPi + CMP + 2 H+  (cytosol)
   Genes: WP_118047802.1

6. N-[(R)-4'-Phosphopantothenoyl]-L-cysteine carboxy-lyase, EC 4.1.1.36
   H+ + (R)-4'-Phosphopantothenoyl-L-cysteine => CO2 + Phosphopantetheine  (cytosol)
   Genes: WP_118047802.1

7. ATP:pantetheine-4'-phosphate adenylyltransferase, EC 2.7.7.3
   Phosphopantetheine + ATP => PPi + Dephospho-CoA  (cytosol)
   Genes: WP_118045342.1

8. ATP:dephospho-CoA 3'-phosphotransferase, EC 2.7.1.24
   Dephospho-CoA + ATP => ADP + CoA + H+  (cytosol)
   Genes: WP_022219593.1

9. (R)-4'-Phosphopantothenate:L-cysteine ligase, EC 6.3.2.5, 6.3.2.51
   ATP + L-Cysteine + 4-phosphopantothenate => PPi + AMP + 2 H+ + (R)-4'-Phosphopantothenoyl-L-cysteine  (cytosol)
   Genes: WP_118047802.1

10. ATP:pantothenate 4'-phosphotransferase, EC 2.7.1.33
   N-Pantothenoylcysteine + ATP => ADP + H+ + (R)-4'-Phosphopantothenoyl-L-cysteine  (cytosol)
   Genes: WP_118047559.1

11. ATP:pantothenate 4'-phosphotransferase, EC 2.7.1.33, 2.7.1.34
   Pantetheine + ATP => ADP + H+ + Phosphopantetheine  (cytosol)
   Genes: WP_118047559.1 or coaW

12. CoA:apo-[acyl-carrier-protein] pantetheinephosphotransferase, EC 2.7.8.-, 2.7.8.7
   CoA + apo-ACP => Adenosine 3-5-bisphosphate + ACP  (cytosol)